AGORA2 Staphylococcus aureus M1463: Phenylalanine metabolism
Organism: Staphylococcus aureus M1463
11 reactions and 11 genes.

1. 3-deoxy-D-arabino-heptulosonate 7-phosphate synthetase (DDPA), EC 4.1.2.15
   D-Erythrose 4-phosphate + H2O + Phosphoenolpyruvate => 2-Dehydro-3-deoxy-D-arabino-heptonate 7-phosphate + phosphate  (cytosol)
   Genes: unknown gene and U9A_RS11360 and unknown gene

2. 3-dehydroquinate synthase (DHQS), EC 4.2.3.4
   2-Dehydro-3-deoxy-D-arabino-heptonate 7-phosphate => 3-Dehydroquinate + phosphate  (cytosol)
   Genes: U9A_RS10040

3. 3-dehydroquinate dehydratase, irreversible (DHQTi), EC 4.2.1.10
   3-Dehydroquinate => 3-Dehydroshikimate + H2O  (cytosol)
   Genes: U9A_RS07015

4. shikimate dehydrogenase (SHK3Dr), EC 1.1.1.25
   3-Dehydroshikimate + H+ + NADPH <=> NADP+ + Shikimate  (cytosol)
   Genes: U9A_RS10680

5. shikimate kinase (SHKK), EC 2.7.1.71
   ATP + Shikimate => ADP + H+ + Shikimate 5-phosphate  (cytosol)
   Genes: 1158496.3.1235_1.peg

6. 3-phosphoshikimate 1-carboxyvinyltransferase (PSCVT), EC 2.5.1.19
   Phosphoenolpyruvate + Shikimate 5-phosphate <=> 5-O-(1-Carboxyvinyl)-3-phosphoshikimate + phosphate  (cytosol)
   Genes: 1158496.3.1160_6.peg

7. chorismate synthase (CHORS), EC 4.2.3.5
   5-O-(1-Carboxyvinyl)-3-phosphoshikimate => chorismate + phosphate  (cytosol)
   Genes: 1158496.3.1162.peg

8. chorismate mutase (CHORM), EC 5.4.99.5
   chorismate => Prephenate  (cytosol)
   Genes: 1158496.3.1431_10.peg

9. L-arogenate:2-oxoglutarate aminotransferase (LARGNAT), EC 2.6.1.57
   L-Arogenate + Oxaloacetate <=> L-aspartate + Prephenate  (cytosol)
   Genes: 1158496.3.1668_21.peg or 1158496.3.464_17.peg

10. prephenate dehydratase (PPNDH), EC 4.2.1.51
   H+ + Prephenate => CO2 + H2O + keto-phenylpyruvate  (cytosol)
   Genes: 1158496.3.1647_13.peg

11. Phenylalanine Transaminase (PHETA1), EC 2.6.1.1, 2.6.1.42, 2.6.1.5, 2.6.1.57, 2.6.1.58, 2.6.1.9
   2-Oxoglutarate + L-phenylalanine <=> L-glutamate + keto-phenylpyruvate  (cytosol)
   Genes: 1158496.3.1668_21.peg or 1158496.3.464_17.peg